Glutathione metabolism in Lactiplantibacillus plantarum
Subsystem of Lactobacillus plantarum strain E2C5 (Tjmoutinho/Lactobacillus), a genome-scale metabolic model of Lactiplantibacillus plantarum. It holds 5 reactions and 5 genes.
The model file names no subsystems; reactions are grouped by the subsystem or pathway that their identifiers have in BiGG, VMH, KEGG or MetaCyc, so a group may be only a fragment of its pathway.

1. L-cysteinylglycine dipeptidase, EC 3.4.11.1, 3.4.11.2, 3.4.11.23
   H2O + Cys-Gly ⇌ Glycine + L-Cysteine  (cytosol)
   Genes: 1590_._194_._peg_._354 or 1590_._194_._peg_._2334

2. gamma-L-Glutamyl-L-cysteine:glycine ligase (ADP-forming), EC 6.3.2.3
   ATP + Glycine + gamma-Glutamylcysteine → ADP + Phosphate + GSH + H+  (cytosol)
   Genes: 1590_._194_._peg_._3217

3. Glutathione:hydrogen-peroxide oxidoreductase, EC 1.11.1.9
   H2O2 + 2 GSH → 2 H2O + Oxidized glutathione  (cytosol)
   Genes: 1590_._194_._peg_._316 or 1590_._194_._peg_._316

4. Thiosulfate:thiol sulfurtransferase, EC 2.8.1.3
   2 GSH + H2S2O3 ⇌ H+ + Sulfite + Oxidized glutathione + H2S  (cytosol)
   Genes: 1590_._194_._peg_._3669

5. L-Glutamate:L-cysteine gamma-ligase (ADP-forming), EC 6.3.2.2
   ATP + L-Glutamate + L-Cysteine → ADP + Phosphate + H+ + gamma-Glutamylcysteine  (cytosol)
   Genes: 1590_._194_._peg_._3217